Cardiolipin Biosynthesis CL(16:1(9Z)/16:1(9Z)/18:3(9Z,12Z,15Z)/22:1(13Z)) (SMP0098735, PW099758)

Organism: Drosophila melanogaster
Category: Metabolite Pathway / Metabolic

Summary:
Cardiolipin (CL) is an important component of the inner mitochondrial membrane where it constitutes about 20% of the total lipid composition. It is essential for the optimal function of numerous enzymes that are involved in mitochondrial energy metabolism (Wikipedia). Cardiolipin biosynthesis occurs mainly in the mitochondria, but there also exists an alternative synthesis route for CDP-diacylglycerol that takes place in the endoplasmic reticulum. This second route may supplement this pathway. All membrane-localized enzymes are coloured dark green in the image. First, dihydroxyacetone phosphate (or glycerone phosphate) from glycolysis is used by the cytosolic enzyme glycerol-3-phosphate dehydrogenase [NAD(+)] to synthesize sn-glycerol 3-phosphate. Second, the mitochondrial outer membrane enzyme glycerol-3-phosphate acyltransferase esterifies an acyl-group to the sn-1 position of sn-glycerol 3-phosphate to form 1-acyl-sn-glycerol 3-phosphate (lysophosphatidic acid or LPA). Third, the enzyme 1-acyl-sn-glycerol-3-phosphate acyltransferase converts LPA into phosphatidic acid (PA or 1,2-diacyl-sn-glycerol 3-phosphate) by esterifying an acyl-group to the sn-2 position of the glycerol backbone. PA is then transferred to the inner mitochondrial membrane to continue cardiolipin synthesis. Fourth, magnesium-dependent phosphatidate cytidylyltransferase catalyzes the conversion of PA into CDP-diacylglycerol. Fifth, CDP-diacylglycerol--glycerol-3-phosphate 3-phosphatidyltransferase synthesizes phosphatidylglycerophosphate (PGP). Sixth, phosphatidylglycerophosphatase and protein-tyrosine phosphatase dephosphorylates PGP to form phosphatidylglycerol (PG). Last, cardiolipin synthase catalyzes the synthesis of cardiolipin by transferring a phosphatidyl group from a second CDP-diacylglycerol to PG. It requires a divalent metal cation cofactor.

Steps:
1. NADH + Dihydroxyacetone phosphate + Hydrogen Ion => NAD + Glycerol 3-phosphate; catalyst: Glycerol-3-phosphate dehydrogenase [NAD(+)], cytoplasmic (Gpdh)
2. Palmitoleyl-CoA + Glycerol 3-phosphate => Coenzyme A + LPA(16:1(9Z)/0:0); catalyst: BcDNA.GH07066 (mino)
3. LPA(16:1(9Z)/0:0) + Palmitoleyl-CoA => Coenzyme A + PA(16:1(9Z)/16:1(9Z)); catalyst: 1-acyl-sn-glycerol-3-phosphate acyltransferase (Agpat1)
4. Transport: PA(16:1(9Z)/16:1(9Z)) [Mitochondrial Outer Membrane] => PA(16:1(9Z)/16:1(9Z)) [Mitochondrial Inner Membrane]
5. Cytidine triphosphate + PA(16:1(9Z)/16:1(9Z)) => CDP-DG(16:1(9Z)/16:1(9Z)) + Pyrophosphate; catalyst: Phosphatidate cytidylyltransferase (CdsA-RA); EC 2.7.7.41
6. CDP-DG(16:1(9Z)/16:1(9Z)) + Glycerol 3-phosphate => Cytidine monophosphate + PGP(16:1(9Z)/16:1(9Z)); catalyst: CDP-diacylglycerol--glycerol-3-phosphate 3-phosphatidyltransferase (PL D); EC 2.7.8.5
7. PGP(16:1(9Z)/16:1(9Z)) + Water => PG(16:1(9Z)/16:1(9Z)) + Phosphate; catalyst: Phosphatidylglycerophosphatase and protein-tyrosine phosphatase 1 (PTPMT1)
8. CDP-DG(18:3(9Z,12Z,15Z)/22:1(13Z)) + PG(16:1(9Z)/16:1(9Z)) => Cytidine monophosphate + CL(16:1(9Z)/16:1(9Z)/18:3(9Z,12Z,15Z)/22:1(13Z)); catalyst: Probable cardiolipin synthase (CMP-forming) (CLS)

Linked pathways:
Glycolysis via Dihydroxyacetone phosphate

Proteins:
Phosphatidate cytidylyltransferase (CdsA-RA, B6IDT4); BcDNA.GH07066 (mino, Q9Y137); 1-acyl-sn-glycerol-3-phosphate acyltransferase (Agpat1, Q9VYJ4); Glycerol-3-phosphate dehydrogenase [NAD(+)], cytoplasmic (Gpdh, Q9VML0); CDP-diacylglycerol--glycerol-3-phosphate 3-phosphatidyltransferase (PL D, Q9VE36); Phosphatidylglycerophosphatase and protein-tyrosine phosphatase 1 (PTPMT1, Q9VCI6); Probable cardiolipin synthase (CMP-forming) (CLS, Q9VBN4)

Metabolites:
CDP-DG(16:1(9Z)/16:1(9Z)); CDP-DG(18:3(9Z,12Z,15Z)/22:1(13Z)); CL(16:1(9Z)/16:1(9Z)/18:3(9Z,12Z,15Z)/22:1(13Z)); Coenzyme A; Cytidine monophosphate; Cytidine triphosphate; Dihydroxyacetone phosphate; Glycerol 3-phosphate; Hydrogen Ion; LPA(16:1(9Z)/0:0); NAD; NADH; PA(16:1(9Z)/16:1(9Z)); PG(16:1(9Z)/16:1(9Z)); PGP(16:1(9Z)/16:1(9Z)); Palmitoleyl-CoA; Phosphate; Pyrophosphate; Water

References:
PMID 21676256, PMID 22409430, PMID 21985965, PMID 10731132, PMID 12537568, PMID 12537572